Lactobacillus rhamnosus strain 308 (Tjmoutinho/Lactobacillus): D-Glutamine and D-glutamate metabolism
Organism: Lacticaseibacillus rhamnosus
3 reactions and 3 genes.
The model file names no subsystems; reactions are grouped by the subsystem or pathway that their identifiers have in BiGG, VMH, KEGG or MetaCyc, so a group may be only a fragment of its pathway.

1. glutamate racemase, EC 5.1.1.3
   L-Glutamate <=> D-Glutamate  (cytosol)
   Genes: 47715__SBML_DOTXSBML_DOT__peg_._1980 or 47715__SBML_DOTXSBML_DOT__peg_._720

2. UDP-N-acetylmuramoyl-L-alanine:D-glutamate ligase(ADP-forming), EC 6.3.2.9
   ATP + D-Glutamate + UDP-N-acetylmuramoyl-L-alanine => ADP + Phosphate + H+ + UDP-N-acetylmuramoyl-L-alanyl-D-glutamate  (cytosol)
   Genes: 47715__SBML_DOTXSBML_DOT__peg_._1586

3. UDP-N-acetylmuramate:L-alanine ligase (ADP-forming), EC 6.3.2.8
   ATP + L-Alanine + UDP-MurNAc => ADP + Phosphate + H+ + UDP-N-acetylmuramoyl-L-alanine  (cytosol)